Lipids in an organism or community that the file does not name
Subsystem of NausubeliERTm2 (maureencarey/paradigm), a genome-scale metabolic model of an organism or community that the file does not name. It holds 10 reactions and 2 genes.
The model file names no subsystems; reactions are grouped by the subsystem or pathway that their identifiers have in BiGG, VMH, KEGG or MetaCyc, so a group may be only a fragment of its pathway.

- ATP + CoA + Fatty acid (Iso-C14:0) → AMP + Iso C140 CoA + Diphosphate in the cytosol. Fatty acid  CoA ligase  Iso C140, encoded by NERG_02008-t26_1-p1.
- ATP + CoA + Fatty acid (Anteiso-C15:0) → AMP + Anteiso C150 CoA + Diphosphate in the cytosol. Fatty acid  CoA ligase  anteiso C150, encoded by NERG_02008-t26_1-p1.
- ATP + CoA + Fatty acid (iso-C16:0) → AMP + Iso C160 CoA + Diphosphate in the cytosol. Fatty acid  CoA ligase  Iso C160, encoded by NERG_02008-t26_1-p1.
- ATP + CoA + Fatty acid (Iso-C17:0) → AMP + Iso C170 CoA + Diphosphate in the cytosol. Fatty acid  CoA ligase  Iso C170, encoded by NERG_02008-t26_1-p1.
- ATP + CoA + Fatty acid (Anteiso-C17:0) → AMP + Anteiso C170 CoA + Diphosphate in the cytosol. Fatty acid  CoA ligase  anteiso C170, encoded by NERG_02008-t26_1-p1.
- 0.01 1 2 diacyl sn glycerol 3 phosphate + CTP + H+ → 0.01 CDPdiacylglycerol B subtilis + Diphosphate in the cytosol. Phosphatidate cytidylyltransferase, encoded by NERG_02422-t26_1-p1.
- ATP + CoA + Fatty acid (Anteiso-C17:1) → AMP + Anteiso C171 CoA + Diphosphate in the cytosol. Fatty acid  CoA ligase  anteiso C171, encoded by NERG_02008-t26_1-p1.
- ATP + CoA + Fatty acid (Iso-C16:1) → AMP + Iso C161 CoA + Diphosphate in the cytosol. Fatty acid  CoA ligase  Iso C161, encoded by NERG_02008-t26_1-p1.
- ATP + CoA + Fatty acid (Iso-C15:0) → AMP + Iso C150 CoA + Diphosphate in the cytosol. Fatty acid  CoA ligase  Iso C150, encoded by NERG_02008-t26_1-p1.
- ATP + CoA + Fatty acid (Iso-C17:1) → AMP + Iso C171 CoA + Diphosphate in the cytosol. Fatty acid  CoA ligase  Iso C171, encoded by NERG_02008-t26_1-p1.